SRR9275180.asm1 (Gibbons-Lab/2021_microbiome_course_data): PEP-dependent transporter
Organism: an organism or community that the file does not name
3 reactions and 2 genes.
The model file names no subsystems; reactions are grouped by the subsystem or pathway that their identifiers have in BiGG, VMH, KEGG or MetaCyc, so a group may be only a fragment of its pathway.

- L-fuculose [extracellular space] + Phosphoenolpyruvate [cytosol] → L-Fuculose 1-phosphate [cytosol] + Pyruvate [cytosol]. FUCpts, no gene assigned.
- Alpha D-glucose [extracellular space] + Phosphoenolpyruvate [cytosol] → Alpha-D-glucose 6 phosphate [cytosol] + Pyruvate [cytosol]. GLCADpts, encoded by k141_61_20.
- Phosphoenolpyruvate [cytosol] + D-Sorbitol [extracellular space] → Pyruvate [cytosol] + D-Sorbitol 6-phosphate [cytosol]. D-sorbitol transport via PEP:Pyr PTS, encoded by k141_0_168.

Genes: k141_61_20, k141_0_168